EMBL GEMs Brochothrix thermosphacta DSM 20171 FSL F6 1036: genome-scale metabolic model of Brochothrix thermosphacta DSM 20171 FSL F6 1036
Built automatically with CarveMe from the RefSeq genome (Machado et al. 2018, PMID 30192979).

The model has 1193 reactions, 892 metabolites and 595 genes. Metabolites by compartment: cytosol 655, extracellular space 143, periplasm 94.
The model file names no subsystems; reactions are grouped by the subsystem or pathway that their identifiers have in BiGG, VMH, KEGG or MetaCyc, so a group may be only a fragment of its pathway.

Subsystems (reactions, genes):
- Exchange and demand reactions: 144, 0
- Transport: 95, 100
- Cofactor and Prosthetic Group Biosynthesis: 88, 72
- Cell Envelope Biosynthesis: 82, 26
- Glycerophospholipid metabolism: 73, 7
- Nucleotide Salvage Pathway: 70, 33
- Transport, Inner Membrane: 68, 26
- Alternate Carbon Metabolism: 61, 45
- Transport, extracellular: 36, 33
- Transport, Outer Membrane Porin: 30, 0
- Inorganic Ion Transport and Metabolism: 25, 7
- Purine and Pyrimidine Biosynthesis: 20, 19
- Tyrosine, Tryptophan, and Phenylalanine Metabolism: 20, 22
- Methionine Metabolism: 19, 12
- Valine, leucine, and isoleucine metabolism: 18, 12
- Glycolysis / Gluconeogenesis: 18, 26
- Arginine and proline metabolism: 16, 13
- Reactions with no subsystem: 15, 13
- Amino acids and related molecules: 14, 11
- Membrane Lipid Metabolism: 13, 10
- Threonine and Lysine Metabolism: 13, 12
- Oxidative Phosphorylation: 13, 13
- Carbohydrates and related molecules: 12, 12
- Cysteine Metabolism: 10, 8
- Pyruvate metabolism: 9, 11
- Histidine metabolism: 9, 12
- Glycine and Serine Metabolism: 9, 8
- Membrane Metabolism: 9, 1
- Pentose phosphate pathway: 9, 10
- Citric Acid Cycle: 8, 5
- Folate Metabolism: 8, 6
- Valine, leucine and isoleucine degradation: 7, 5
- Nucleotides and nucleic acids: 7, 5
- Butanoate metabolism: 6, 6
- Sterol Biosynthesis: 6, 3
- Alanine and Aspartate Metabolism: 5, 7
- Murein Recycling: 4, 0
- Methylglyoxal Metabolism: 4, 4
- Starch and sucrose metabolism: 4, 5
- Pyrimidine metabolism: 4, 3
- Fatty Acid Metabolism: 4, 0
- Murein Biosynthesis: 4, 5
- NAD Metabolism: 4, 3
- Nucleotide Metabolism: 3, 3
- TCA cycle: 3, 2
- Amino Acid Metabolism: 3, 4
- Fatty acid synthesis: 3, 0
- Membrane bioenergetics: 3, 7
- Folate biosynthesis: 3, 3
- Glutamate metabolism: 3, 3
- Glyoxylate Metabolism: 3, 2
- Anaplerotic Reactions: 3, 4
- Transport, Outer Membrane: 2, 0
- PHAs Metabolism: 2, 0
- Galactose metabolism: 2, 1
- Lipids: 2, 0
- Glycerolipid metabolism: 2, 3
- 1 2 Propanediol Catabolism: 2, 2
- ATP-driven transport: 2, 4
- Other Amino Acid Metabolism: 2, 2
- Secondary transporters: 2, 2
- Riboflavin metabolism: 2, 2
- Polyprenyl Metabolism: 2, 1
- Fatty acid activation: 2, 1
- Fructose and mannose metabolism: 2, 2
- Putative Transporters: 2, 2
- Glucan Metabolism: 2, 1
- Central Metabolism: 2, 2
- Biomass and maintenance functions: 2, 3
- Sulfur metabolism: 2, 0
- Glycogen and sucrose metabolism: 2, 0
- Glycine, serine, alanine, and threonine metabolism: 2, 2
- Ubiquinone and other terpenoid-quinone biosynthesis: 1, 1
- Aromatic Compounds Degradation, B Ketoadipate pathway: 1, 0
- Benzoate degradation: 1, 1
- Carbohydrate Metabolism: 1, 1
- Pyruvate Met: 1, 1
- Nucleotides: 1, 1
- Purine metabolism (De novo): 1, 2
- Stickland Reaction: 1, 1
- beta-Alanine metabolism: 1, 0
- Alternate Carbon and Nitrogen source, Amines and Polyamines Metabolism: 1, 0
- Cellulose Metabolism: 1, 0
- Fatty Acid Degradation: 1, 1
- Energy Metabolism: 1, 0
- Glycine, serine and threonine metabolism: 1, 2
- One carbon pool by folate: 1, 2
- Glyoxylate and dicarboxylate metabolism: 1, 1
- Glutathione metabolism: 1, 1
- Channel-type facilitator: 1, 6
- Laminarine Metabolism: 1, 1
- Inositol phosphate metabolism: 1, 0
- Inositol Metabolism: 1, 1
- Nicotinate and nicotinamide metabolism: 1, 1
- Purine metabolism: 1, 1
- Propanoate metabolism: 1, 0
- Vitamins and Cofactor Biosynthesis: 1, 1
- Vitamin B6 metabolism: 1, 0
- Raffinose Metabolism: 1, 1
- Alanine, aspartate and glutamate metabolism: 1, 0
- Oxidoreduction of electron transfer metabolites: 1, 1
- Cofactor and Prosthetic Group Metabolism: 1, 2
- Thiamine metabolism: 1, 1
- Tryptophan metabolism: 1, 3
- Aminosugar metabolism: 1, 2

Biomass reaction Biomass reaction: 0.000215957 10-Formyltetrahydrofolate + 0.497466 L-Alanine + 0.000215957 S-Adenosyl-L-methionine + 0.286451 L-Arginine + 0.233442 L-Asparagine + 0.233442 L-Aspartate + 52.4155 ATP + 0.00504062 Calcium + 0.00504062 Chloride + 0.000557809 Coenzyme A + 9.68419e-05 Co2+ + 0.129292 CTP + 0.000686609 Cu2+ + 0.0886878 L-Cysteine + 0.0253397 DATP + 0.0261638 DCTP + 0.0261638 DGTP + 0.0253397 DTTP + 0.000215957 Flavin adenine dinucleotide oxidized + 0.00650293 Fe2+ + 0.00756142 Fe3+ + 0.254849 L-Glutamine + 0.254849 L-Glutamate + 0.59329 Glycine + 0.208303 GTP + 47.0666 H2O + 0.0917461 L-Histidine + 0.281354 L-Isoleucine + 0.189029 Potassium + 0.436303 L-Leucine + 0.332324 L-Lysine + 0.148832 L-Methionine + 0.00840103 Magnesium + 0.000215957 5,10-Methylenetetrahydrofolate + 0.000669178 Mn2+ + 9.68419e-05 Menaquinol 8 + 0.00177318 Nicotinamide adenine dinucleotide + 0.000432883 Nicotinamide adenine dinucleotide phosphate + 0.179414 L-Phenylalanine + 0.214074 L-Proline + 0.000215957 Pyridoxal 5'-phosphate + 0.000215957 Riboflavin + 0.208977 L-Serine + 0.004201 Sulfate + 0.000215957 5,6,7,8-Tetrahydrofolate + 0.000215957 Thiamine diphosphate + 0.245675 L-Threonine + 0.0550478 L-Tryptophan + 0.133541 L-Tyrosine + 0.0968419 Undecaprenyl-diphospho-N-acetylmuramoyl-(N-acetylglucosamine)-L-ala-D-glu-meso-2,6-diaminopimeloyl-D-ala-D-ala + 0.139553 UTP + 0.409798 L-Valine + 0.000330231 Zinc => 52.2462 ADP + 52.2462 H+ + 52.242 Phosphate + 0.749462 Diphosphate